One subsystem of Enterobacter-Hormaechei (paromita98/RECONSTRUCTION-OF-GENOME-SCALE-METABOLIC-MODEL), a genome-scale metabolic model of Enterobacter hormaechei: 6 reactions and 4 genes.

1. fumarate reductase, EC 1.3.5.1
   Fumarate + Menaquinol 8 → Succinate + Menaquinone 8  (cytosol)
   Genes: (NZ_CP035385_1_1320998_1322761 or NZ_CP035385_1_1322780_1323493 or NZ_CP035385_1_413145_411496) and NZ_CP035385_1_410719_410327

2. fumarate reductase complex (i.e. FRD, involved in anaerobic respiration, repressed in aerobic respiration), EC 1.3.5.1
   Succinate + Ubiquinone-8 → Fumarate + Ubiquinol-8  (cytosol)
   Genes: (NZ_CP035385_1_1320998_1322761 or NZ_CP035385_1_1322780_1323493 or NZ_CP035385_1_413145_411496) and NZ_CP035385_1_410719_410327

3. fumarate reductase, EC 1.3.5.1
   Fumarate + 2-Demethylmenaquinol 8 → Succinate + 2-Demethylmenaquinone 8  (cytosol)
   Genes: (NZ_CP035385_1_1320998_1322761 or NZ_CP035385_1_1322780_1323493 or NZ_CP035385_1_413145_411496) and NZ_CP035385_1_410719_410327

4. Succinic dehydrogenase, EC 1.3.5.1
   Succinate + Ubiquinone-6 → Fumarate + Ubiquinol-6  (cytosol)
   Genes: (NZ_CP035385_1_1320998_1322761 or NZ_CP035385_1_1322780_1323493 or NZ_CP035385_1_413145_411496) and NZ_CP035385_1_410719_410327

5. succinate dehydrogenase (menaquinol 7:0 proton), EC 1.3.5.1
   Fumarate [cytosol] + mql7 [extracellular space] ⇌ Succinate [cytosol] + Menaquinone 7 [extracellular space]
   Genes: (NZ_CP035385_1_1320998_1322761 or NZ_CP035385_1_1322780_1323493 or NZ_CP035385_1_413145_411496) and NZ_CP035385_1_410719_410327

6. succinate dehydrogenase (methylmenaquinol 7: 0proton), EC 1.3.5.1
   Fumarate [cytosol] + methymenaquinol 7 [extracellular space] → Succinate [cytosol] + methylmenaquinone 7 [extracellular space]
   Genes: (NZ_CP035385_1_1320998_1322761 or NZ_CP035385_1_1322780_1323493 or NZ_CP035385_1_413145_411496) and NZ_CP035385_1_410719_410327

Genes: NZ_CP035385_1_1320998_1322761, NZ_CP035385_1_1322780_1323493, NZ_CP035385_1_413145_411496, NZ_CP035385_1_410719_410327

Subsystem: hydrogen to fumarate electron transfer